Escherichia_50 (cgj-tang/MAMBO_MCMC_run): Pentose phosphate pathway
Organism: an organism or community that the file does not name
17 reactions and 24 genes.
The model file names no subsystems; reactions are grouped by the subsystem or pathway that their identifiers have in BiGG, VMH, KEGG or MetaCyc, so a group may be only a fragment of its pathway.

reaction | equation | compartment | EC | gene rule | PMID
D-gluconate:NADP+ oxidoreductase | NADP + GLCN ⇌ NADPH + H+ + 2-Dehydro-D-gluconate | cytosol_0 | 1.1.1.215 | kb|g.3211.peg.3872 | -
2-Deoxy-D-ribose 1-phosphate 1,5-phosphomutase | deoxyribose-1-phosphate ⇌ deoxyribose-5-phosphate | cytosol_0 | 5.4.2.7 | kb|g.3211.peg.1877 | -
Deoxyribokinase | ADP + deoxyribose-5-phosphate ⇌ ATP + Thyminose | cytosol_0 | 2.7.1.15 | kb|g.3211.peg.3217 | -
2-Deoxy-D-ribose-5-phosphate acetaldehyde-lyase | deoxyribose-5-phosphate ⇌ Acetaldehyde + Glyceraldehyde3-phosphate | cytosol_0 | 4.1.2.4 | kb|g.3211.peg.1032 | -
Sedoheptulose-7-phosphate:D-glyceraldehyde-3-phosphate | Glyceraldehyde3-phosphate + Sedoheptulose7-phosphate ⇌ ribose-5-phosphate + D-Xylulose5-phosphate | cytosol_0 | 2.2.1.1 | (kb|g.3211.peg.1284) or (kb|g.3211.peg.2566) | -
ATP:D-ribose 5-phosphotransferase | ATP + D-Ribose ⇌ ADP + ribose-5-phosphate | cytosol_0 | 2.7.1.15 | kb|g.3211.peg.3217 | -
ATP:D-ribose-5-phosphate pyrophosphotransferase | ATP + ribose-5-phosphate ⇌ AMP + PRPP | cytosol_0 | 2.7.6.1 | kb|g.3211.peg.4013 | -
D-Ribose-5-phosphate ketol-isomerase | ribose-5-phosphate ⇌ D-Ribulose5-phosphate | cytosol_0 | 5.3.1.6 | (kb|g.3211.peg.3463) or (kb|g.3211.peg.2709) | -
D-Ribulose-5-phosphate 3-epimerase | D-Ribulose5-phosphate ⇌ D-Xylulose5-phosphate | cytosol_0 | 5.1.3.1 | (kb|g.3211.peg.724) or (kb|g.3211.peg.4258) | -
D-Ribose 1,5-phosphomutase | Ribose 1-phosphate ⇌ ribose-5-phosphate | cytosol_0 | 5.4.2.2, 5.4.2.7 | kb|g.3211.peg.1877 | -
Sedoheptulose-7-phosphate:D-glyceraldehyde-3-phosphate | Glyceraldehyde3-phosphate + Sedoheptulose7-phosphate ⇌ D-fructose-6-phosphate + D-Erythrose4-phosphate | cytosol_0 | 2.2.1.2 | (kb|g.3211.peg.1535) or (kb|g.3211.peg.2804) or (kb|g.3211.peg.1442) or (kb|g.3211.peg.1496) | -
2-dehydro-3-deoxy-D-gluconate-6-phosphate | 2-Keto-3-deoxy-6-phosphogluconate ⇌ Pyruvate + Glyceraldehyde3-phosphate | cytosol_0 | 4.1.2.-, 4.1.2.14 | ((kb|g.3211.peg.1756) or (kb|g.3211.peg.2910)) and (kb|g.3211.peg.1756) | -
beta-D-Glucose-6-phosphate:NADP+ 1-oxoreductase | NADP + beta-D-Glucose 6-phosphate ⇌ NADPH + H+ + 6-phospho-D-glucono-1-5-lactone | cytosol_0 | 1.1.1.49 | kb|g.3211.peg.1295 | -
6-Phospho-D-glucono-1,5-lactone lactonohydrolase | H2O + 6-phospho-D-glucono-1-5-lactone → H+ + 6-Phospho-D-gluconate | cytosol_0 | 3.1.1.31 | kb|g.3211.peg.4264 | -
6-Phospho-D-gluconate hydro-lyase | 6-Phospho-D-gluconate → H2O + 2-Keto-3-deoxy-6-phosphogluconate | cytosol_0 | 4.2.1.12 | (kb|g.3211.peg.1701) or (kb|g.3211.peg.1408) | -
ATP:2-dehydro-3-deoxy-D-gluconate 6-phosphotransferase | ATP + 2-keto-3-deoxygluconate ⇌ ADP + 2-Keto-3-deoxy-6-phosphogluconate | cytosol_0 | 2.7.1.178, 2.7.1.45 | kb|g.3211.peg.3231 | -
ATP:D-Gluconate 6-phosphotransferase | ATP + GLCN ⇌ ADP + 6-Phospho-D-gluconate | cytosol_0 | 2.7.1.12 | (kb|g.3211.peg.557) or (kb|g.3211.peg.2212) | -